One subsystem of The Consensus Genome-Scale Metabolic Model of Yeast (hongzhonglu/digital_cell_course), a genome-scale metabolic model of Saccharomyces cerevisiae S288C: 12 reactions and 9 genes.

- acetyl-CoA + ACP1 <-> acetyl-ACP + CoA in the mitochondrion. acetyl-CoA ACP transacylase, encoded by ACP1. PMID 15387819. KEGG R01624; MetaNetX MNXR95376.
- acetyl-CoA + ATP + bicarbonate -> ADP + H+ + malonyl-CoA + phosphate in the cytoplasm. acetyl-CoA carboxylase, reaction (EC 6.3.4.14), encoded by BPL1 and ACC1. KEGG R00742; MetaNetX MNXR95219.
- acetyl-CoA + 21 H+ + 7 malonyl-CoA + 14 NADPH -> 7 CO2 + 7 CoA + 7 H2O + 14 NADP(+) + palmitoyl-CoA in the cytoplasm. fatty-acyl-CoA synthase (n-C16:0CoA) (EC 2.3.1.86), encoded by FAS1 and FAS2. PMID 22345606.
- acetyl-CoA + 24 H+ + 8 malonyl-CoA + 16 NADPH -> 8 CO2 + 8 CoA + 8 H2O + 16 NADP(+) + stearoyl-CoA in the cytoplasm. fatty-acyl-CoA synthase (n-C18:0CoA) (EC 2.3.1.86), encoded by FAS1 and FAS2. PMID 22345606.
- CoA + ATP + palmitoleate <-> palmitoleoyl-CoA(4-) + AMP + diphosphate in the endoplasmic reticulum membrane. fatty-acid--CoA ligase (hexadecenoate), ER membrane (EC 6.2.1.3), encoded by FAA4 or FAA1. PMID 22345606. MetaNetX MNXR126667.
- ATP + CoA + stearate <-> AMP + diphosphate + stearoyl-CoA in the peroxisome. fatty-acid--CoA ligase (octadecanoate), peroxisome (EC 6.2.1.3), encoded by FAA2. PMID 22345606. MetaNetX MNXR99164.
- CoA + ATP + behenate <-> docosanoyl-CoA + AMP + diphosphate in the endoplasmic reticulum membrane. fatty-acid--CoA ligase (behenate), ER membrane, encoded by FAT1. PMID 22345606.
- CoA + ATP + lignoceric acid <-> tetracosanoyl-CoA + AMP + diphosphate in the endoplasmic reticulum membrane. fatty-acid--CoA ligase (lignoceric acid), ER membrane, encoded by FAT1. PMID 22345606. MetaNetX MNXR126665.
- CoA + ATP + cerotic acid <-> hexacosanoyl-CoA + AMP + diphosphate in the endoplasmic reticulum membrane. fatty-acid--CoA ligase (cerotic acid), ER membrane, encoded by FAT1. PMID 22345606. MetaNetX MNXR128076.
- CoA + ATP + behenate <-> diphosphate + AMP + docosanoyl-CoA in the lipid particle. fatty-acid--CoA ligase (behenate), lipid particle, encoded by FAT1. PMID 22345606.
- CoA + ATP + lignoceric acid <-> diphosphate + AMP + tetracosanoyl-CoA in the lipid particle. fatty-acid--CoA ligase (lignoceric acid), lipid particle, encoded by FAT1. PMID 22345606. MetaNetX MNXR126665.
- CoA + ATP + cerotic acid <-> diphosphate + AMP + hexacosanoyl-CoA in the lipid particle. fatty-acid--CoA ligase (cerotic acid), lipid particle, encoded by FAT1. PMID 22345606. MetaNetX MNXR128076.

Subsystem: Fatty acid biosynthesis